D-Alanine metabolism in Rhodobacter sphaeroides (strain ATCC 17025 / ATH 2.4.3)
Subsystem of Path2Models BMID000000142032, a genome-scale metabolic model of Rhodobacter sphaeroides (strain ATCC 17025 / ATH 2.4.3). It holds 3 reactions and 8 genes.
The model assigns no subsystems; reactions are grouped by the KEGG pathway of their KEGG reaction, so a group may be only a fragment of its pathway. Arrows are two-way because the pipeline did not curate directions.

reaction | equation | compartment | EC | gene rule | PMID
D-alanine:D-alanine ligase (ADP-forming) | H(+) + D-alanyl-D-alanine + ADP + phosphate <=> 2 D-alanine zwitterion + ATP | intracellular | 6.3.2.4 | Rsph17025_0697 or MetaCyc_GHE1_2026_MONOMER | -
D-Alanine:2-oxoglutarate aminotransferase | pyruvate + D-glutamate <=> D-alanine zwitterion + 2-oxoglutarate | intracellular | 2.6.1.21 | Rsph17025_2484 | -
alanine racemase | D-alanine zwitterion <=> L-alanine zwitterion | intracellular | 5.1.1.1 | Rsph17025_1068 or MetaCyc_GHE1_1938_MONOMER or MetaCyc_GHE1_2396_MONOMER or MetaCyc_GHE1_3909_MONOMER or MetaCyc_GHE1_4007_MONOMER | -

Genes: Rsph17025_0697, MetaCyc_GHE1_2026_MONOMER, Rsph17025_2484, Rsph17025_1068, MetaCyc_GHE1_1938_MONOMER, MetaCyc_GHE1_2396_MONOMER, MetaCyc_GHE1_3909_MONOMER, MetaCyc_GHE1_4007_MONOMER